Synthesis and degradation of ketone bodies in Helicobacter pylori Shi417
Subsystem of Path2Models BMID000000142605, a genome-scale metabolic model of Helicobacter pylori Shi417. It holds 2 reactions and 2 genes.
The model assigns no subsystems; reactions are grouped by the KEGG pathway of their KEGG reaction, so a group may be only a fragment of its pathway. Arrows are two-way because the pipeline did not curate directions.

1. succinyl-CoA:acetoacetate CoA-transferase, EC 2.8.3.5
   acetoacetate + succinyl-CoA(5-) <-> acetoacetyl-CoA(4-) + succinate(2-)  (intracellular)
   Genes: HPSH417_03310

2. Acetyl-CoA:acetyl-CoA C-acetyltransferase, EC 2.3.1.16, 2.3.1.9
   CoA + acetoacetyl-CoA(4-) <-> 2 acetyl-CoA(4-)  (intracellular)
   Genes: HPSH417_03305

Genes: HPSH417_03305, HPSH417_03310